One subsystem of iRC1080_updated (Total-RD/BioModTool), a genome-scale metabolic model of an organism or community that the file does not name: 348 reactions and 49 genes (part 2 of 4).

68. digalactosyl-diacylglycerol galactohydrolase (18:1(9Z)/16:0)
   Digalactosyldiacylglycerol (1-(9Z)-octadecenoyl,2-hexadecanoyl, 18:1(9Z)/16:0) + H2O → D-Galactose + Monogalactosyldiacylglycerol (1-(9Z)-octadecenoyl,2-hexadecanoyl, 18:1(9Z)/16:0)  (chloroplast)
   Genes: CRv4_Au5.s1.g1496.t1

69. monogalatcosyldiacylglycerol palmitate delta7-desaturase (18:1(9Z)/16:1(7Z))
   Oxidized ferredoxin + Monogalactosyldiacylglycerol (1-(9Z)-octadecenoyl,2-hexadecanoyl, 18:1(9Z)/16:0) + 4 NADPH + O2 → Reduced ferredoxin + 2 H2O + Monogalactosyldiacylglycerol (1-(9Z)-octadecenoyl,2-(7Z)-hexadecenoyl, 18:1(9Z)/16:1(7Z)) + 4 NADP+  (chloroplast)
   Genes: (CRv4_Au5.s13.g4871.t1 and CRv4_Au5.s16.g6229.t1) or (CRv4_Au5.s13.g4871.t1 and CRv4_Au5.s17.g7064.t1) or (CRv4_Au5.s13.g4871.t1 and CRv4_Au5.s3.g10824.t1) or (CRv4_Au5.s13.g4871.t1 and CRv4_Au5.s6.g13523.t1) or (CRv4_Au5.s13.g4871.t1 and CRv4_Au5.s7.g14133.t1) or (CRv4_Au5.s9.g15418.t1 and CRv4_Au5.s16.g6229.t1) or (CRv4_Au5.s9.g15418.t1 and CRv4_Au5.s17.g7064.t1) or (CRv4_Au5.s9.g15418.t1 and CRv4_Au5.s3.g10824.t1) or (CRv4_Au5.s9.g15418.t1 and CRv4_Au5.s6.g13523.t1) or (CRv4_Au5.s9.g15418.t1 and CRv4_Au5.s7.g14133.t1)

70. omega-6 desaturase (18:2(9Z,12Z)/16:0) (MGDG)
   Oxidized ferredoxin + Monogalactosyldiacylglycerol (1-(9Z)-octadecenoyl,2-hexadecanoyl, 18:1(9Z)/16:0) + 4 NADPH + O2 → Reduced ferredoxin + 2 H2O + Monogalactosyldiacylglycerol (1-(9Z,12Z)-octadecadienoyl,2-hexadecanoyl, 18:2(9Z,12Z)/16:0) + 4 NADP+  (chloroplast)
   Genes: (CRv4_Au5.s13.g4871.t1 and CRv4_Au5.s16.g6229.t1) or (CRv4_Au5.s13.g4871.t1 and CRv4_Au5.s17.g7064.t1) or (CRv4_Au5.s13.g4871.t1 and CRv4_Au5.s3.g10824.t1) or (CRv4_Au5.s13.g4871.t1 and CRv4_Au5.s6.g13523.t1) or (CRv4_Au5.s13.g4871.t1 and CRv4_Au5.s7.g14133.t1)

71. monogalatcosyldiacylglycerol palmitate delta7-desaturase (18:2(9Z,12Z)/16:1(7Z))
   Oxidized ferredoxin + Monogalactosyldiacylglycerol (1-(9Z,12Z)-octadecadienoyl,2-hexadecanoyl, 18:2(9Z,12Z)/16:0) + 4 NADPH + O2 → Reduced ferredoxin + 2 H2O + Monogalactosyldiacylglycerol (1-(9Z,12Z)-octadecadienoyl,2-(7Z)-hexadecenoyl, 18:2(9Z,12Z)/16:1(7Z)) + 4 NADP+  (chloroplast)
   Genes: (CRv4_Au5.s13.g4871.t1 and CRv4_Au5.s16.g6229.t1) or (CRv4_Au5.s13.g4871.t1 and CRv4_Au5.s17.g7064.t1) or (CRv4_Au5.s13.g4871.t1 and CRv4_Au5.s3.g10824.t1) or (CRv4_Au5.s13.g4871.t1 and CRv4_Au5.s6.g13523.t1) or (CRv4_Au5.s13.g4871.t1 and CRv4_Au5.s7.g14133.t1) or (CRv4_Au5.s9.g15418.t1 and CRv4_Au5.s16.g6229.t1) or (CRv4_Au5.s9.g15418.t1 and CRv4_Au5.s17.g7064.t1) or (CRv4_Au5.s9.g15418.t1 and CRv4_Au5.s3.g10824.t1) or (CRv4_Au5.s9.g15418.t1 and CRv4_Au5.s6.g13523.t1) or (CRv4_Au5.s9.g15418.t1 and CRv4_Au5.s7.g14133.t1)

72. omega-3 desaturase (18:3(9Z,12Z,15Z)/16:0) (MGDG)
   Oxidized ferredoxin + Monogalactosyldiacylglycerol (1-(9Z,12Z)-octadecadienoyl,2-hexadecanoyl, 18:2(9Z,12Z)/16:0) + 4 NADPH + O2 → Reduced ferredoxin + 2 H2O + Monogalactosyldiacylglycerol (1-(9Z,12Z,15Z)-octadecatrienoyl,2-hexadecanoyl, 18:3(9Z,12Z,15Z)/16:0) + 4 NADP+  (chloroplast)
   Genes: (CRv4_Au5.s1.g1737.t1 and CRv4_Au5.s16.g6229.t1) or (CRv4_Au5.s1.g1737.t1 and CRv4_Au5.s17.g7064.t1) or (CRv4_Au5.s1.g1737.t1 and CRv4_Au5.s3.g10824.t1) or (CRv4_Au5.s1.g1737.t1 and CRv4_Au5.s6.g13523.t1) or (CRv4_Au5.s1.g1737.t1 and CRv4_Au5.s7.g14133.t1)

73. omega-6 desaturase (18:2(9Z,12Z)/16:0) (DGDG)
   Digalactosyldiacylglycerol (1-(9Z)-octadecenoyl,2-hexadecanoyl, 18:1(9Z)/16:0) + Oxidized ferredoxin + 4 NADPH + O2 → Digalactosyldiacylglycerol (1-(9Z,12Z)-octadecadienoyl,2-hexadecanoyl, 18:2(9Z,12Z)/16:0) + Reduced ferredoxin + 2 H2O + 4 NADP+  (chloroplast)
   Genes: (CRv4_Au5.s13.g4871.t1 and CRv4_Au5.s16.g6229.t1) or (CRv4_Au5.s13.g4871.t1 and CRv4_Au5.s17.g7064.t1) or (CRv4_Au5.s13.g4871.t1 and CRv4_Au5.s3.g10824.t1) or (CRv4_Au5.s13.g4871.t1 and CRv4_Au5.s6.g13523.t1) or (CRv4_Au5.s13.g4871.t1 and CRv4_Au5.s7.g14133.t1)

74. digalatcosyldiacylglycerol palmitate delta7-desaturase (18:2(9Z,12Z)/16:1(7Z))
   Digalactosyldiacylglycerol (1-(9Z,12Z)-octadecadienoyl,2-hexadecanoyl, 18:2(9Z,12Z)/16:0) + Oxidized ferredoxin + 4 NADPH + O2 → Digalactosyldiacylglycerol (1-(9Z,12Z)-octadecadienoyl,2-(7Z)-hexadecenoyl, 18:2(9Z,12Z)/16:1(7Z)) + Reduced ferredoxin + 2 H2O + 4 NADP+  (chloroplast)
   Genes: (CRv4_Au5.s13.g4871.t1 and CRv4_Au5.s16.g6229.t1) or (CRv4_Au5.s13.g4871.t1 and CRv4_Au5.s17.g7064.t1) or (CRv4_Au5.s13.g4871.t1 and CRv4_Au5.s3.g10824.t1) or (CRv4_Au5.s13.g4871.t1 and CRv4_Au5.s6.g13523.t1) or (CRv4_Au5.s13.g4871.t1 and CRv4_Au5.s7.g14133.t1) or (CRv4_Au5.s9.g15418.t1 and CRv4_Au5.s16.g6229.t1) or (CRv4_Au5.s9.g15418.t1 and CRv4_Au5.s17.g7064.t1) or (CRv4_Au5.s9.g15418.t1 and CRv4_Au5.s3.g10824.t1) or (CRv4_Au5.s9.g15418.t1 and CRv4_Au5.s6.g13523.t1) or (CRv4_Au5.s9.g15418.t1 and CRv4_Au5.s7.g14133.t1)

75. digalactosyl-diacylglycerol galactohydrolase (18:2(9Z,12Z)/16:0)
   Digalactosyldiacylglycerol (1-(9Z,12Z)-octadecadienoyl,2-hexadecanoyl, 18:2(9Z,12Z)/16:0) + H2O → D-Galactose + Monogalactosyldiacylglycerol (1-(9Z,12Z)-octadecadienoyl,2-hexadecanoyl, 18:2(9Z,12Z)/16:0)  (chloroplast)
   Genes: CRv4_Au5.s1.g1496.t1

76. omega-3 desaturase (18:3(9Z,12Z,15Z)/16:0) (DGDG)
   Digalactosyldiacylglycerol (1-(9Z,12Z)-octadecadienoyl,2-hexadecanoyl, 18:2(9Z,12Z)/16:0) + Oxidized ferredoxin + 4 NADPH + O2 → Digalactosyldiacylglycerol (1-(9Z,12Z,15Z)-octadecatrienoyl,2-hexadecanoyl, 18:3(9Z,12Z,15Z)/16:0) + Reduced ferredoxin + 2 H2O + 4 NADP+  (chloroplast)
   Genes: (CRv4_Au5.s1.g1737.t1 and CRv4_Au5.s16.g6229.t1) or (CRv4_Au5.s1.g1737.t1 and CRv4_Au5.s17.g7064.t1) or (CRv4_Au5.s1.g1737.t1 and CRv4_Au5.s3.g10824.t1) or (CRv4_Au5.s1.g1737.t1 and CRv4_Au5.s6.g13523.t1) or (CRv4_Au5.s1.g1737.t1 and CRv4_Au5.s7.g14133.t1)

77. digalactosyl-diacylglycerol galactohydrolase (18:3(9Z,12Z,15Z)/16:0)
   Digalactosyldiacylglycerol (1-(9Z,12Z,15Z)-octadecatrienoyl,2-hexadecanoyl, 18:3(9Z,12Z,15Z)/16:0) + H2O → D-Galactose + Monogalactosyldiacylglycerol (1-(9Z,12Z,15Z)-octadecatrienoyl,2-hexadecanoyl, 18:3(9Z,12Z,15Z)/16:0)  (chloroplast)
   Genes: CRv4_Au5.s1.g1496.t1

78. sulfolipid synthase (18:1(9Z)/16:0)
   1,2-Diacyl-sn-glycerol (1-(9Z)-octadecenoyl,2-hexadecanoyl, 18:1(9Z)/16:0) + UDP-6-sulfoquinovose → H+ + Sulfoquinovosyldiacylglycerol (1-(9Z)-octadecenoyl,2-hexadecanoyl, 18:1(9Z)/16:0) + UDP  (chloroplast)
   Genes: CRv4_Au5.s1.g1736.t1

79. omega-6 desaturase (18:2(9Z,12Z)/16:0) (SQDG)
   Oxidized ferredoxin + 4 NADPH + O2 + Sulfoquinovosyldiacylglycerol (1-(9Z)-octadecenoyl,2-hexadecanoyl, 18:1(9Z)/16:0) → Reduced ferredoxin + 2 H2O + 4 NADP+ + Sulfoquinovosyldiacylglycerol (1-(9Z,12Z)-octadecadienoyl,2-hexadecanoyl, 18:2(9Z,12Z)/16:0)  (chloroplast)
   Genes: (CRv4_Au5.s13.g4871.t1 and CRv4_Au5.s16.g6229.t1) or (CRv4_Au5.s13.g4871.t1 and CRv4_Au5.s17.g7064.t1) or (CRv4_Au5.s13.g4871.t1 and CRv4_Au5.s3.g10824.t1) or (CRv4_Au5.s13.g4871.t1 and CRv4_Au5.s6.g13523.t1) or (CRv4_Au5.s13.g4871.t1 and CRv4_Au5.s7.g14133.t1)

80. omega-3 desaturase (18:3(9Z,12Z,15Z)/16:0) (SQDG)
   Oxidized ferredoxin + 4 NADPH + O2 + Sulfoquinovosyldiacylglycerol (1-(9Z,12Z)-octadecadienoyl,2-hexadecanoyl, 18:2(9Z,12Z)/16:0) → Reduced ferredoxin + 2 H2O + 4 NADP+ + Sulfoquinovosyldiacylglycerol (1-(9Z,12Z,15Z)-octadecatrienoyl,2-hexadecanoyl, 18:3(9Z,12Z,15Z)/16:0)  (chloroplast)
   Genes: (CRv4_Au5.s1.g1737.t1 and CRv4_Au5.s16.g6229.t1) or (CRv4_Au5.s1.g1737.t1 and CRv4_Au5.s17.g7064.t1) or (CRv4_Au5.s1.g1737.t1 and CRv4_Au5.s3.g10824.t1) or (CRv4_Au5.s1.g1737.t1 and CRv4_Au5.s6.g13523.t1) or (CRv4_Au5.s1.g1737.t1 and CRv4_Au5.s7.g14133.t1)

81. 1-octadec-9-enoyl-sn-glycerol 3-phosphateO-acyltransferase ((9Z)-C16:1) (ACP substrate)
   1-octadec-9-enoyl-sn-glycerol 3-phosphate + cis-hexadec-9-enoyl-[acyl-carrier protein] ((9Z)-n-C16:1) → acyl carrier protein + 1-(9Z)-octadecenoyl,2-(9Z)-hexadecenoyl-sn-glycerol 3-phosphate  (chloroplast)
   Genes: CRv4_Au5.s13.g4608.t1 and CRv4_Au5.s2.g9504.t1

82. phosphatidate phosphatase (18:1(9Z)/16:1(9Z))
   H2O + 1-(9Z)-octadecenoyl,2-(9Z)-hexadecenoyl-sn-glycerol 3-phosphate → 1,2-Diacyl-sn-glycerol (1-(9Z)-octadecenoyl,2-(9Z)-hexadecenoyl, 18:1(9Z)/16:1(9Z)) + Phosphate  (chloroplast)
   Genes: CRv4_Au5.s5.g11963.t1 or CRv4_Au5.s5.g12146.t1

83. diacylglycerol kinase (18:1(9Z)/16:1(9Z))
   1,2-Diacyl-sn-glycerol (1-(9Z)-octadecenoyl,2-(9Z)-hexadecenoyl, 18:1(9Z)/16:1(9Z)) + ATP → ADP + H+ + 1-(9Z)-octadecenoyl,2-(9Z)-hexadecenoyl-sn-glycerol 3-phosphate  (chloroplast)
   Genes: CRv4_Au5.s7.g13684.t1

84. monogalactosyldiacylglycerol synthase (18:1(9Z)/16:1(9Z))
   1,2-Diacyl-sn-glycerol (1-(9Z)-octadecenoyl,2-(9Z)-hexadecenoyl, 18:1(9Z)/16:1(9Z)) + UDP-galactose → H+ + Monogalactosyldiacylglycerol (1-(9Z)-octadecenoyl,2-(9Z)-hexadecenoyl, 18:1(9Z)/16:1(9Z)) + UDP  (chloroplast)
   Genes: CRv4_Au5.s13.g4766.t1

85. digalactosyldiacylglycerol synthase (18:1(9Z)/16:1(9Z))
   Monogalactosyldiacylglycerol (1-(9Z)-octadecenoyl,2-(9Z)-hexadecenoyl, 18:1(9Z)/16:1(9Z)) + UDP-galactose → Digalactosyldiacylglycerol (1-(9Z)-octadecenoyl,2-(9Z)-hexadecenoyl, 18:1(9Z)/16:1(9Z)) + H+ + UDP  (chloroplast)
   Genes: CRv4_Au5.s13.g4734.t1

86. digalactosyl-diacylglycerol galactohydrolase (18:1(9Z)/16:1(9Z))
   Digalactosyldiacylglycerol (1-(9Z)-octadecenoyl,2-(9Z)-hexadecenoyl, 18:1(9Z)/16:1(9Z)) + H2O → D-Galactose + Monogalactosyldiacylglycerol (1-(9Z)-octadecenoyl,2-(9Z)-hexadecenoyl, 18:1(9Z)/16:1(9Z))  (chloroplast)
   Genes: CRv4_Au5.s1.g1496.t1

87. omega-6 desaturase (18:2(9Z,12Z)/16:1(9Z)) (MGDG)
   Oxidized ferredoxin + Monogalactosyldiacylglycerol (1-(9Z)-octadecenoyl,2-(9Z)-hexadecenoyl, 18:1(9Z)/16:1(9Z)) + 4 NADPH + O2 → Reduced ferredoxin + 2 H2O + Monogalactosyldiacylglycerol (1-(9Z,12Z)-octadecadienoyl,2-(9Z)-hexadecenoyl, 18:2(9Z,12Z)/16:1(9Z)) + 4 NADP+  (chloroplast)
   Genes: (CRv4_Au5.s13.g4871.t1 and CRv4_Au5.s16.g6229.t1) or (CRv4_Au5.s13.g4871.t1 and CRv4_Au5.s17.g7064.t1) or (CRv4_Au5.s13.g4871.t1 and CRv4_Au5.s3.g10824.t1) or (CRv4_Au5.s13.g4871.t1 and CRv4_Au5.s6.g13523.t1) or (CRv4_Au5.s13.g4871.t1 and CRv4_Au5.s7.g14133.t1)

88. omega-6 desaturase (18:2(9Z,12Z)/16:1(9Z)) (DGDG)
   Digalactosyldiacylglycerol (1-(9Z)-octadecenoyl,2-(9Z)-hexadecenoyl, 18:1(9Z)/16:1(9Z)) + Oxidized ferredoxin + 4 NADPH + O2 → Digalactosyldiacylglycerol (1-(9Z,12Z)-octadecadienoyl,2-(9Z)-hexadecenoyl, 18:2(9Z,12Z)/16:1(9Z)) + Reduced ferredoxin + 2 H2O + 4 NADP+  (chloroplast)
   Genes: (CRv4_Au5.s13.g4871.t1 and CRv4_Au5.s16.g6229.t1) or (CRv4_Au5.s13.g4871.t1 and CRv4_Au5.s17.g7064.t1) or (CRv4_Au5.s13.g4871.t1 and CRv4_Au5.s3.g10824.t1) or (CRv4_Au5.s13.g4871.t1 and CRv4_Au5.s6.g13523.t1) or (CRv4_Au5.s13.g4871.t1 and CRv4_Au5.s7.g14133.t1)

89. digalactosyl-diacylglycerol galactohydrolase (18:2(9Z,12Z)/16:1(9Z))
   Digalactosyldiacylglycerol (1-(9Z,12Z)-octadecadienoyl,2-(9Z)-hexadecenoyl, 18:2(9Z,12Z)/16:1(9Z)) + H2O → D-Galactose + Monogalactosyldiacylglycerol (1-(9Z,12Z)-octadecadienoyl,2-(9Z)-hexadecenoyl, 18:2(9Z,12Z)/16:1(9Z))  (chloroplast)
   Genes: CRv4_Au5.s1.g1496.t1

90. 1-octadec-9-enoyl-sn-glycerol 3-phosphateO-acyltransferase ((11Z)-C18:1) (ACP substrate)
   1-octadec-9-enoyl-sn-glycerol 3-phosphate + cis-octadec-11-enoyl-[acyl-carrier protein] ((11Z)-n-C18:1) → acyl carrier protein + 1-(9Z)-octadecenoyl,2-(11Z)-octadecenoyl-sn-glycerol 3-phosphate  (chloroplast)
   Genes: CRv4_Au5.s13.g4608.t1 and CRv4_Au5.s2.g9504.t1

91. phosphatidate phosphatase (18:1(9Z)/18:1(11Z)), chloroplast
   H2O + 1-(9Z)-octadecenoyl,2-(11Z)-octadecenoyl-sn-glycerol 3-phosphate → 1,2-Diacyl-sn-glycerol (1-(9Z)-octadecenoyl,2-(11Z)-octadecenoyl, 18:1(9Z)/18:1(11Z)) + Phosphate  (chloroplast)
   Genes: CRv4_Au5.s5.g11963.t1 or CRv4_Au5.s5.g12146.t1

92. diacylglycerol kinase (18:1(9Z)/18:1(11Z)), chloroplast
   1,2-Diacyl-sn-glycerol (1-(9Z)-octadecenoyl,2-(11Z)-octadecenoyl, 18:1(9Z)/18:1(11Z)) + ATP → ADP + H+ + 1-(9Z)-octadecenoyl,2-(11Z)-octadecenoyl-sn-glycerol 3-phosphate  (chloroplast)
   Genes: CRv4_Au5.s7.g13684.t1

93. 1-octadec-9-enoyl-sn-glycerol 3-phosphateO-acyltransferase ((9Z)-C18:1) (ACP substrate)
   1-octadec-9-enoyl-sn-glycerol 3-phosphate + cis-octadec-9-enoyl-[acyl-carrier protein] ((9Z)-n-C18:1) → acyl carrier protein + 1,2-di-(9Z)-octadecenoyl-sn-glycerol 3-phosphate  (chloroplast)
   Genes: CRv4_Au5.s13.g4608.t1 and CRv4_Au5.s2.g9504.t1

94. phosphatidate phosphatase (18:1(9Z)/18:1(9Z)), chloroplast
   H2O + 1,2-di-(9Z)-octadecenoyl-sn-glycerol 3-phosphate → 1,2-Diacyl-sn-glycerol (1,2-di-(9Z)-octadecenoyl, 18:1(9Z)/18:1(9Z)) + Phosphate  (chloroplast)
   Genes: CRv4_Au5.s5.g11963.t1 or CRv4_Au5.s5.g12146.t1

95. diacylglycerol kinase (18:1(9Z)/18:1(9Z)), chloroplast
   1,2-Diacyl-sn-glycerol (1,2-di-(9Z)-octadecenoyl, 18:1(9Z)/18:1(9Z)) + ATP → ADP + H+ + 1,2-di-(9Z)-octadecenoyl-sn-glycerol 3-phosphate  (chloroplast)
   Genes: CRv4_Au5.s7.g13684.t1

96. glycerol-3-phosphate acyltransferase ((11Z)-C18:1), EC 2.3.1.15
   Glycerol 3-phosphate + cis-octadec-11-enoyl-[acyl-carrier protein] ((11Z)-n-C18:1) → 1-octadec-11-enoyl-sn-glycerol 3-phosphate + acyl carrier protein  (chloroplast)
   Genes: CRv4_Au5.s13.g4608.t1 and CRv4_Au5.s2.g9657.t1

97. 1-octadec-11-enoyl-sn-glycerol 3-phosphate O-acyltransferase (n-C16:0) (ACP substrate)
   1-octadec-11-enoyl-sn-glycerol 3-phosphate + Palmitoyl-ACP (n-C16:0ACP) → acyl carrier protein + 1-(11Z)-octadecenoyl,2-hexadecanoyl-sn-glycerol 3-phosphate  (chloroplast)
   Genes: CRv4_Au5.s13.g4608.t1 and CRv4_Au5.s2.g9504.t1

98. phosphatidate phosphatase (18:1(11Z)/16:0)
   H2O + 1-(11Z)-octadecenoyl,2-hexadecanoyl-sn-glycerol 3-phosphate → 1,2-Diacyl-sn-glycerol (1-(11Z)-octadecenoyl,2-hexadecanoyl, 18:1(11Z)/16:0) + Phosphate  (chloroplast)
   Genes: CRv4_Au5.s5.g11963.t1 or CRv4_Au5.s5.g12146.t1

99. diacylglycerol kinase (18:1(11Z)/16:0)
   1,2-Diacyl-sn-glycerol (1-(11Z)-octadecenoyl,2-hexadecanoyl, 18:1(11Z)/16:0) + ATP → ADP + H+ + 1-(11Z)-octadecenoyl,2-hexadecanoyl-sn-glycerol 3-phosphate  (chloroplast)
   Genes: CRv4_Au5.s7.g13684.t1

100. sulfolipid synthase (18:1(11Z)/16:0)
   1,2-Diacyl-sn-glycerol (1-(11Z)-octadecenoyl,2-hexadecanoyl, 18:1(11Z)/16:0) + UDP-6-sulfoquinovose → H+ + Sulfoquinovosyldiacylglycerol (1-(11Z)-octadecenoyl,2-hexadecanoyl, 18:1(11Z)/16:0) + UDP  (chloroplast)
   Genes: CRv4_Au5.s1.g1736.t1

101. 1-octadec-11-enoyl-sn-glycerol 3-phosphate O-acyltransferase ((9Z)-C18:1) (ACP substrate)
   1-octadec-11-enoyl-sn-glycerol 3-phosphate + cis-octadec-9-enoyl-[acyl-carrier protein] ((9Z)-n-C18:1) → acyl carrier protein + 1-(11Z)-octadecenoyl,2-(9Z)-octadecenoyl-sn-glycerol 3-phosphate  (chloroplast)
   Genes: CRv4_Au5.s13.g4608.t1 and CRv4_Au5.s2.g9504.t1

102. phosphatidate phosphatase (18:1(11Z)/18:1(9Z)), chloroplast
   H2O + 1-(11Z)-octadecenoyl,2-(9Z)-octadecenoyl-sn-glycerol 3-phosphate → 1,2-Diacyl-sn-glycerol (1-(11Z)-octadecenoyl,2-(9Z)-octadecenoyl, 18:1(11Z)/18:1(9Z)) + Phosphate  (chloroplast)
   Genes: CRv4_Au5.s5.g11963.t1 or CRv4_Au5.s5.g12146.t1

103. diacylglycerol kinase (18:1(11Z)/18:1(9Z)), chloroplast
   1,2-Diacyl-sn-glycerol (1-(11Z)-octadecenoyl,2-(9Z)-octadecenoyl, 18:1(11Z)/18:1(9Z)) + ATP → ADP + H+ + 1-(11Z)-octadecenoyl,2-(9Z)-octadecenoyl-sn-glycerol 3-phosphate  (chloroplast)
   Genes: CRv4_Au5.s7.g13684.t1

104. glyceraldehyde oxidoreductase (NAD)
   (R)-Glycerate + 2 H+ + NADH ⇌ D-Glyceraldehyde + H2O + NAD+  (cytosol)
   Genes: CRv4_Au5.s12.g3076.t1

105. alcohol dehydrogenase (glycerol, NAD), EC 1.1.1.21, 1.1.1.72
   D-Glyceraldehyde + H+ + NADH ⇌ Glycerol + NAD+  (cytosol)
   Genes: CRv4_Au5.s2.g9414.t1

106. alcohol dehydrogenase (glycerol, NADP), EC 1.1.1.2, 1.1.1.21, 1.1.1.372
   D-Glyceraldehyde + H+ + NADPH ⇌ Glycerol + NADP+  (cytosol)
   Genes: CRv4_Au5.s2.g9414.t1

107. glycerol kinase, EC 2.7.1.30
   ATP + Glycerol → ADP + Glycerol 3-phosphate + H+  (cytosol)
   Genes: CRv4_Au5.s4.g11760.t1

108. glycerol-3-phosphate: acyl-coa acyltransferase (16:0), EC 2.3.1.15
   Glycerol 3-phosphate + Palmitoyl-CoA (n-C16:0CoA) → 1-hexadecanoyl-sn-glycerol 3-phosphate + CoA  (cytosol)
   Genes: CRv4_Au5.s6.g12863.t1

109. 1-hexadecanoyl-sn-glycerol 3-phosphate O-acyltransferase ((11Z)-C18:1) (CoA substrate)
   1-hexadecanoyl-sn-glycerol 3-phosphate + (11Z)-octadecenoyl-coa → CoA + 1-hexadecanoyl,2-(11Z)-octadecenoyl-sn-glycerol 3-phosphate  (cytosol)
   Genes: CRv4_Au5.s2.g9504.t1

110. phosphatidate phosphatase (16:0/18:1(11Z))
   H2O + 1-hexadecanoyl,2-(11Z)-octadecenoyl-sn-glycerol 3-phosphate → 1,2-Diacyl-sn-glycerol (1-hexadecanoyl,2-(11Z)-octadecenoyl, 16:0/18:1(11Z)) + Phosphate  (cytosol)

111. acyl-CoA: diacylglycerol acyltransferase (16:0)
   1,2-Diacyl-sn-glycerol (1-hexadecanoyl,2-(11Z)-octadecenoyl, 16:0/18:1(11Z)) + Palmitoyl-CoA (n-C16:0CoA) → CoA + Triacylglycerol (16:0/18:1(11Z)/16:0)  (cytosol)
   Genes: CRv4_Au5.s1.g1886.t1 or CRv4_Au5.s12.g4218.t1 or CRv4_Au5.s3.g11242.t1

112. triacylglycerol acylhydrolase (16:0/18:1(11Z)/16:0)
   H2O + Triacylglycerol (16:0/18:1(11Z)/16:0) → 1,2-Diacyl-sn-glycerol (1-hexadecanoyl,2-(11Z)-octadecenoyl, 16:0/18:1(11Z)) + H+ + Hexadecanoate (n-C16:0)  (cytosol)
   Genes: CRv4_Au5.s1.g1020.t1 or CRv4_Au5.s1.g2116.t1 or CRv4_Au5.s14.g5292.t1 or CRv4_Au5.s14.g5372.t1 or CRv4_Au5.s2.g9351.t1 or CRv4_Au5.s3.g11014.t1 or CRv4_Au5.s5.g12039.t1 or CRv4_Au5.s6.g12901.t1 or CRv4_Au5.s7.g13939.t1 or CRv4_Au5.s27.g10015.t1

113. acyl-CoA: diacylglycerol acyltransferase (18:0)
   1,2-Diacyl-sn-glycerol (1-hexadecanoyl,2-(11Z)-octadecenoyl, 16:0/18:1(11Z)) + octadecanoyl-coa → CoA + Triacylglycerol (16:0/18:1(11Z)/18:0)  (cytosol)
   Genes: CRv4_Au5.s1.g1886.t1 or CRv4_Au5.s12.g4218.t1 or CRv4_Au5.s3.g11242.t1

114. triacylglycerol acylhydrolase (16:0/18:1(11Z)/18:0)
   H2O + Triacylglycerol (16:0/18:1(11Z)/18:0) → 1,2-Diacyl-sn-glycerol (1-hexadecanoyl,2-(11Z)-octadecenoyl, 16:0/18:1(11Z)) + H+ + octadecanoate (n-C18:0)  (cytosol)
   Genes: CRv4_Au5.s1.g1020.t1 or CRv4_Au5.s1.g2116.t1 or CRv4_Au5.s14.g5292.t1 or CRv4_Au5.s14.g5372.t1 or CRv4_Au5.s2.g9351.t1 or CRv4_Au5.s3.g11014.t1 or CRv4_Au5.s5.g12039.t1 or CRv4_Au5.s6.g12901.t1 or CRv4_Au5.s7.g13939.t1 or CRv4_Au5.s27.g10015.t1

115. acyl-CoA: diacylglycerol acyltransferase (18:1(11Z))
   1,2-Diacyl-sn-glycerol (1-hexadecanoyl,2-(11Z)-octadecenoyl, 16:0/18:1(11Z)) + (11Z)-octadecenoyl-coa → CoA + Triacylglycerol (16:0/18:1(11Z)/18:1(11Z))  (cytosol)
   Genes: CRv4_Au5.s1.g1886.t1 or CRv4_Au5.s12.g4218.t1 or CRv4_Au5.s3.g11242.t1

116. triacylglycerol acylhydrolase (16:0/18:1(11Z)/18:1(11Z))
   H2O + Triacylglycerol (16:0/18:1(11Z)/18:1(11Z)) → 1,2-Diacyl-sn-glycerol (1-hexadecanoyl,2-(11Z)-octadecenoyl, 16:0/18:1(11Z)) + H+ + octadecenoate (18:1(11Z))  (cytosol)
   Genes: CRv4_Au5.s1.g1020.t1 or CRv4_Au5.s1.g2116.t1 or CRv4_Au5.s14.g5292.t1 or CRv4_Au5.s14.g5372.t1 or CRv4_Au5.s2.g9351.t1 or CRv4_Au5.s3.g11014.t1 or CRv4_Au5.s5.g12039.t1 or CRv4_Au5.s6.g12901.t1 or CRv4_Au5.s7.g13939.t1 or CRv4_Au5.s27.g10015.t1

117. acyl-CoA: diacylglycerol acyltransferase (18:1(9Z))
   1,2-Diacyl-sn-glycerol (1-hexadecanoyl,2-(11Z)-octadecenoyl, 16:0/18:1(11Z)) + (9Z)-octadecenoyl-coa → CoA + Triacylglycerol (16:0/18:1(11Z)/18:1(9Z))  (cytosol)
   Genes: CRv4_Au5.s1.g1886.t1 or CRv4_Au5.s12.g4218.t1 or CRv4_Au5.s3.g11242.t1

118. triacylglycerol acylhydrolase (16:0/18:1(11Z)/18:1(9Z))
   H2O + Triacylglycerol (16:0/18:1(11Z)/18:1(9Z)) → 1,2-Diacyl-sn-glycerol (1-hexadecanoyl,2-(11Z)-octadecenoyl, 16:0/18:1(11Z)) + H+ + octadecenoate (18:1(9Z))  (cytosol)
   Genes: CRv4_Au5.s1.g1020.t1 or CRv4_Au5.s1.g2116.t1 or CRv4_Au5.s14.g5292.t1 or CRv4_Au5.s14.g5372.t1 or CRv4_Au5.s2.g9351.t1 or CRv4_Au5.s3.g11014.t1 or CRv4_Au5.s5.g12039.t1 or CRv4_Au5.s6.g12901.t1 or CRv4_Au5.s7.g13939.t1 or CRv4_Au5.s27.g10015.t1

119. acyl-CoA: diacylglycerol acyltransferase (18:3(5Z,9Z,12Z))
   1,2-Diacyl-sn-glycerol (1-hexadecanoyl,2-(11Z)-octadecenoyl, 16:0/18:1(11Z)) + pinolenyl-coa → CoA + Triacylglycerol (16:0/18:1(11Z)/18:3(5Z,9Z,12Z))  (cytosol)
   Genes: CRv4_Au5.s1.g1886.t1 or CRv4_Au5.s12.g4218.t1 or CRv4_Au5.s3.g11242.t1

120. triacylglycerol acylhydrolase (16:0/18:1(11Z)/18:3(5Z,9Z,12Z))
   H2O + Triacylglycerol (16:0/18:1(11Z)/18:3(5Z,9Z,12Z)) → 1,2-Diacyl-sn-glycerol (1-hexadecanoyl,2-(11Z)-octadecenoyl, 16:0/18:1(11Z)) + H+ + pinolenic acid (18:3(5Z,9Z,12Z))  (cytosol)
   Genes: CRv4_Au5.s1.g1020.t1 or CRv4_Au5.s1.g2116.t1 or CRv4_Au5.s14.g5292.t1 or CRv4_Au5.s14.g5372.t1 or CRv4_Au5.s2.g9351.t1 or CRv4_Au5.s3.g11014.t1 or CRv4_Au5.s5.g12039.t1 or CRv4_Au5.s6.g12901.t1 or CRv4_Au5.s7.g13939.t1 or CRv4_Au5.s27.g10015.t1

121. acyl-CoA: diacylglycerol acyltransferase (18:4(5Z,9Z,12Z,15Z))
   1,2-Diacyl-sn-glycerol (1-hexadecanoyl,2-(11Z)-octadecenoyl, 16:0/18:1(11Z)) + coniferonyl-coa → CoA + Triacylglycerol (16:0/18:1(11Z)/18:4(5Z,9Z,12Z,15Z))  (cytosol)
   Genes: CRv4_Au5.s1.g1886.t1 or CRv4_Au5.s12.g4218.t1 or CRv4_Au5.s3.g11242.t1

122. triacylglycerol acylhydrolase (16:0/18:1(11Z)/18:4(5Z,9Z,12Z,15Z))
   H2O + Triacylglycerol (16:0/18:1(11Z)/18:4(5Z,9Z,12Z,15Z)) → 1,2-Diacyl-sn-glycerol (1-hexadecanoyl,2-(11Z)-octadecenoyl, 16:0/18:1(11Z)) + coniferonic acid (18:4(5Z,9Z,12Z,15Z))  (cytosol)
   Genes: CRv4_Au5.s1.g1020.t1 or CRv4_Au5.s1.g2116.t1 or CRv4_Au5.s14.g5292.t1 or CRv4_Au5.s14.g5372.t1 or CRv4_Au5.s2.g9351.t1 or CRv4_Au5.s3.g11014.t1 or CRv4_Au5.s5.g12039.t1 or CRv4_Au5.s6.g12901.t1 or CRv4_Au5.s7.g13939.t1 or CRv4_Au5.s27.g10015.t1

123. betaine lipid synthase (3-amino-3-carboxypropyltransferase) (16:0/18:1(11Z))
   1,2-Diacyl-sn-glycerol (1-hexadecanoyl,2-(11Z)-octadecenoyl, 16:0/18:1(11Z)) + S-Adenosyl-L-methionine → 5-Methylthioadenosine + diacylglycerolhomoserine (16:0/18:1(11Z)) + H+  (cytosol)
   Genes: CRv4_Au5.s7.g13919.t1

124. betaine lipid synthase (trimethylase) (16:0/18:1(11Z))
   3 S-Adenosyl-L-methionine + diacylglycerolhomoserine (16:0/18:1(11Z)) → 3 S-Adenosyl-L-homocysteine + diacylglyceryl-N,N,N-trimethylhomoserine (16:0/18:1(11Z)) + 3 H+  (cytosol)
   Genes: CRv4_Au5.s7.g13919.t1

125. 1,2-diacyl-sn-glycerol acylhydrolase (16:0/18:1(11Z))
   1,2-Diacyl-sn-glycerol (1-hexadecanoyl,2-(11Z)-octadecenoyl, 16:0/18:1(11Z)) + H2O → H+ + 1-monoacylglycerol (16:0) + octadecenoate (18:1(11Z))  (cytosol)
   Genes: CRv4_Au5.s1.g1020.t1 or CRv4_Au5.s1.g2116.t1 or CRv4_Au5.s14.g5292.t1 or CRv4_Au5.s14.g5372.t1 or CRv4_Au5.s2.g9351.t1 or CRv4_Au5.s3.g11014.t1 or CRv4_Au5.s5.g12039.t1 or CRv4_Au5.s6.g12901.t1 or CRv4_Au5.s7.g13939.t1 or CRv4_Au5.s27.g10015.t1

126. 1-acylglycerol acylhydrolase (16:0)
   H2O + 1-monoacylglycerol (16:0) → Glycerol + H+ + Hexadecanoate (n-C16:0)  (cytosol)
   Genes: CRv4_Au5.s1.g1537.t1 or CRv4_Au5.s1.g1743.t1

127. long-chain acyl-CoA synthetase (18:1(11Z))
   ATP + CoA + octadecenoate (18:1(11Z)) → AMP + (11Z)-octadecenoyl-coa + Diphosphate  (cytosol)
   Genes: CRv4_Au5.s12.g3222.t1 or CRv4_Au5.s13.g4399.t1 or CRv4_Au5.s3.g10787.t1

128. acyl-CoA: diacylglycerol acyltransferase (18:1(11Z))
   1,2-Diacyl-sn-glycerol (1-hexadecanoyl,2-(9Z)-octadecenoyl, 16:0/18:1(9Z)) + (11Z)-octadecenoyl-coa → CoA + Triacylglycerol (16:0/18:1(9Z)/18:1(11Z))  (cytosol)
   Genes: CRv4_Au5.s1.g1886.t1 or CRv4_Au5.s12.g4218.t1 or CRv4_Au5.s3.g11242.t1

129. triacylglycerol acylhydrolase (16:0/18:1(9Z)/18:1(11Z))
   H2O + Triacylglycerol (16:0/18:1(9Z)/18:1(11Z)) → 1,2-Diacyl-sn-glycerol (1-hexadecanoyl,2-(9Z)-octadecenoyl, 16:0/18:1(9Z)) + H+ + octadecenoate (18:1(11Z))  (cytosol)
   Genes: CRv4_Au5.s1.g1020.t1 or CRv4_Au5.s1.g2116.t1 or CRv4_Au5.s14.g5292.t1 or CRv4_Au5.s14.g5372.t1 or CRv4_Au5.s2.g9351.t1 or CRv4_Au5.s3.g11014.t1 or CRv4_Au5.s5.g12039.t1 or CRv4_Au5.s6.g12901.t1 or CRv4_Au5.s7.g13939.t1 or CRv4_Au5.s27.g10015.t1

130. acyl-CoA: diacylglycerol acyltransferase (16:0)
   1,2-Diacyl-sn-glycerol (1-hexadecanoyl,2-(9Z)-octadecenoyl, 16:0/18:1(9Z)) + Palmitoyl-CoA (n-C16:0CoA) → CoA + Triacylglycerol (16:0/18:1(9Z)/16:0)  (cytosol)
   Genes: CRv4_Au5.s1.g1886.t1 or CRv4_Au5.s12.g4218.t1 or CRv4_Au5.s3.g11242.t1

131. triacylglycerol acylhydrolase (16:0/18:1(9Z)/16:0)
   H2O + Triacylglycerol (16:0/18:1(9Z)/16:0) → 1,2-Diacyl-sn-glycerol (1-hexadecanoyl,2-(9Z)-octadecenoyl, 16:0/18:1(9Z)) + H+ + Hexadecanoate (n-C16:0)  (cytosol)
   Genes: CRv4_Au5.s1.g1020.t1 or CRv4_Au5.s1.g2116.t1 or CRv4_Au5.s14.g5292.t1 or CRv4_Au5.s14.g5372.t1 or CRv4_Au5.s2.g9351.t1 or CRv4_Au5.s3.g11014.t1 or CRv4_Au5.s5.g12039.t1 or CRv4_Au5.s6.g12901.t1 or CRv4_Au5.s7.g13939.t1 or CRv4_Au5.s27.g10015.t1

132. acyl-CoA: diacylglycerol acyltransferase (18:0)
   1,2-Diacyl-sn-glycerol (1-hexadecanoyl,2-(9Z)-octadecenoyl, 16:0/18:1(9Z)) + octadecanoyl-coa → CoA + Triacylglycerol (16:0/18:1(9Z)/18:0)  (cytosol)
   Genes: CRv4_Au5.s1.g1886.t1 or CRv4_Au5.s12.g4218.t1 or CRv4_Au5.s3.g11242.t1

133. triacylglycerol acylhydrolase (16:0/18:1(9Z)/18:0)
   H2O + Triacylglycerol (16:0/18:1(9Z)/18:0) → 1,2-Diacyl-sn-glycerol (1-hexadecanoyl,2-(9Z)-octadecenoyl, 16:0/18:1(9Z)) + H+ + octadecanoate (n-C18:0)  (cytosol)
   Genes: CRv4_Au5.s1.g1020.t1 or CRv4_Au5.s1.g2116.t1 or CRv4_Au5.s14.g5292.t1 or CRv4_Au5.s14.g5372.t1 or CRv4_Au5.s2.g9351.t1 or CRv4_Au5.s3.g11014.t1 or CRv4_Au5.s5.g12039.t1 or CRv4_Au5.s6.g12901.t1 or CRv4_Au5.s7.g13939.t1 or CRv4_Au5.s27.g10015.t1

134. acyl-CoA: diacylglycerol acyltransferase (18:1(9Z))
   1,2-Diacyl-sn-glycerol (1-hexadecanoyl,2-(9Z)-octadecenoyl, 16:0/18:1(9Z)) + (9Z)-octadecenoyl-coa → CoA + Triacylglycerol (16:0/18:1(9Z)/18:1(9Z))  (cytosol)
   Genes: CRv4_Au5.s1.g1886.t1 or CRv4_Au5.s12.g4218.t1 or CRv4_Au5.s3.g11242.t1

135. triacylglycerol acylhydrolase (16:0/18:1(9Z)/18:1(9Z))
   H2O + Triacylglycerol (16:0/18:1(9Z)/18:1(9Z)) → 1,2-Diacyl-sn-glycerol (1-hexadecanoyl,2-(9Z)-octadecenoyl, 16:0/18:1(9Z)) + H+ + octadecenoate (18:1(9Z))  (cytosol)
   Genes: CRv4_Au5.s1.g1020.t1 or CRv4_Au5.s1.g2116.t1 or CRv4_Au5.s14.g5292.t1 or CRv4_Au5.s14.g5372.t1 or CRv4_Au5.s2.g9351.t1 or CRv4_Au5.s3.g11014.t1 or CRv4_Au5.s5.g12039.t1 or CRv4_Au5.s6.g12901.t1 or CRv4_Au5.s7.g13939.t1 or CRv4_Au5.s27.g10015.t1

136. acyl-CoA: diacylglycerol acyltransferase (18:3(5Z,9Z,12Z))
   1,2-Diacyl-sn-glycerol (1-hexadecanoyl,2-(9Z)-octadecenoyl, 16:0/18:1(9Z)) + pinolenyl-coa → CoA + Triacylglycerol (16:0/18:1(9Z)/18:3(5Z,9Z,12Z))  (cytosol)
   Genes: CRv4_Au5.s1.g1886.t1 or CRv4_Au5.s12.g4218.t1 or CRv4_Au5.s3.g11242.t1

137. triacylglycerol acylhydrolase (16:0/18:1(9Z)/18:3(5Z,9Z,12Z))
   H2O + Triacylglycerol (16:0/18:1(9Z)/18:3(5Z,9Z,12Z)) → 1,2-Diacyl-sn-glycerol (1-hexadecanoyl,2-(9Z)-octadecenoyl, 16:0/18:1(9Z)) + H+ + pinolenic acid (18:3(5Z,9Z,12Z))  (cytosol)
   Genes: CRv4_Au5.s1.g1020.t1 or CRv4_Au5.s1.g2116.t1 or CRv4_Au5.s14.g5292.t1 or CRv4_Au5.s14.g5372.t1 or CRv4_Au5.s2.g9351.t1 or CRv4_Au5.s3.g11014.t1 or CRv4_Au5.s5.g12039.t1 or CRv4_Au5.s6.g12901.t1 or CRv4_Au5.s7.g13939.t1 or CRv4_Au5.s27.g10015.t1

138. acyl-CoA: diacylglycerol acyltransferase (18:4(5Z,9Z,12Z,15Z))
   1,2-Diacyl-sn-glycerol (1-hexadecanoyl,2-(9Z)-octadecenoyl, 16:0/18:1(9Z)) + coniferonyl-coa → CoA + Triacylglycerol (16:0/18:1(9Z)/18:4(5Z,9Z,12Z,15Z))  (cytosol)
   Genes: CRv4_Au5.s1.g1886.t1 or CRv4_Au5.s12.g4218.t1 or CRv4_Au5.s3.g11242.t1

139. triacylglycerol acylhydrolase (16:0/18:1(9Z)/18:4(5Z,9Z,12Z,15Z))
   H2O + Triacylglycerol (16:0/18:1(9Z)/18:4(5Z,9Z,12Z,15Z)) → 1,2-Diacyl-sn-glycerol (1-hexadecanoyl,2-(9Z)-octadecenoyl, 16:0/18:1(9Z)) + coniferonic acid (18:4(5Z,9Z,12Z,15Z))  (cytosol)
   Genes: CRv4_Au5.s1.g1020.t1 or CRv4_Au5.s1.g2116.t1 or CRv4_Au5.s14.g5292.t1 or CRv4_Au5.s14.g5372.t1 or CRv4_Au5.s2.g9351.t1 or CRv4_Au5.s3.g11014.t1 or CRv4_Au5.s5.g12039.t1 or CRv4_Au5.s6.g12901.t1 or CRv4_Au5.s7.g13939.t1 or CRv4_Au5.s27.g10015.t1

140. betaine lipid synthase (3-amino-3-carboxypropyltransferase) (16:0/18:1(9Z))
   1,2-Diacyl-sn-glycerol (1-hexadecanoyl,2-(9Z)-octadecenoyl, 16:0/18:1(9Z)) + S-Adenosyl-L-methionine → 5-Methylthioadenosine + diacylglycerolhomoserine (16:0/18:1(9Z)) + H+  (cytosol)
   Genes: CRv4_Au5.s7.g13919.t1

141. betaine lipid synthase (trimethylase) (16:0/18:1(9Z))
   3 S-Adenosyl-L-methionine + diacylglycerolhomoserine (16:0/18:1(9Z)) → 3 S-Adenosyl-L-homocysteine + diacylglyceryl-N,N,N-trimethylhomoserine (16:0/18:1(9Z)) + 3 H+  (cytosol)
   Genes: CRv4_Au5.s7.g13919.t1

142. oleate desaturase (16:0/18:2(9Z,12Z))
   diacylglyceryl-N,N,N-trimethylhomoserine (16:0/18:1(9Z)) + 2 NADH + O2 → diacylglyceryl-N,N,N-trimethylhomoserine (16:0/18:2(9Z,12Z)) + 2 H2O + 2 NAD+  (cytosol)
   Genes: CRv4_Au5.s13.g4859.t1 or CRv4_Au5.s13.g4871.t1 or CRv4_Au5.s17.g7267.t1

143. delta5 desaturase (16:0/18:3(5Z,9Z,12Z))
   diacylglyceryl-N,N,N-trimethylhomoserine (16:0/18:2(9Z,12Z)) + 2 NADH + O2 → diacylglyceryl-N,N,N-trimethylhomoserine (16:0/18:3(5Z,9Z,12Z)) + 2 H2O + 2 NAD+  (cytosol)
   Genes: CRv4_Au5.s10.g712.t1 or CRv4_Au5.s13.g4871.t1 or CRv4_Au5.s17.g7267.t1

144. linoleate desaturase (16:0/18:4(5Z,9Z,12Z,15Z))
   diacylglyceryl-N,N,N-trimethylhomoserine (16:0/18:3(5Z,9Z,12Z)) + 2 NADH + O2 → diacylglyceryl-N,N,N-trimethylhomoserine (16:0/18:4(5Z,9Z,12Z,15Z)) + 2 H2O + 2 NAD+  (cytosol)
   Genes: CRv4_Au5.s1.g1717.t1 or CRv4_Au5.s1.g1718.t1 or CRv4_Au5.s1.g1719.t1 or CRv4_Au5.s13.g4871.t1 or CRv4_Au5.s17.g7267.t1

145. 1,2-diacyl-sn-glycerol acylhydrolase (16:0/18:1(9Z))
   1,2-Diacyl-sn-glycerol (1-hexadecanoyl,2-(9Z)-octadecenoyl, 16:0/18:1(9Z)) + H2O → H+ + 1-monoacylglycerol (16:0) + octadecenoate (18:1(9Z))  (cytosol)
   Genes: CRv4_Au5.s1.g1020.t1 or CRv4_Au5.s1.g2116.t1 or CRv4_Au5.s14.g5292.t1 or CRv4_Au5.s14.g5372.t1 or CRv4_Au5.s2.g9351.t1 or CRv4_Au5.s3.g11014.t1 or CRv4_Au5.s5.g12039.t1 or CRv4_Au5.s6.g12901.t1 or CRv4_Au5.s7.g13939.t1 or CRv4_Au5.s27.g10015.t1

146. long-chain acyl-CoA synthetase (18:1(9Z))
   ATP + CoA + octadecenoate (18:1(9Z)) → AMP + (9Z)-octadecenoyl-coa + Diphosphate  (cytosol)
   Genes: CRv4_Au5.s12.g3222.t1 or CRv4_Au5.s13.g4399.t1 or CRv4_Au5.s3.g10787.t1

147. acyl-CoA: diacylglycerol acyltransferase (18:1(9Z))
   1,2-Diacyl-sn-glycerol (1-octadecanoyl,2-(9Z)-octadecenoyl, 18:0/18:1(9Z)) + (9Z)-octadecenoyl-coa → CoA + Triacylglycerol (18:0/18:1(9Z)/18:1(9Z))  (cytosol)
   Genes: CRv4_Au5.s1.g1886.t1 or CRv4_Au5.s12.g4218.t1 or CRv4_Au5.s3.g11242.t1

148. triacylglycerol acylhydrolase (18:0/18:1(9Z)/18:1(9Z))
   H2O + Triacylglycerol (18:0/18:1(9Z)/18:1(9Z)) → 1,2-Diacyl-sn-glycerol (1-octadecanoyl,2-(9Z)-octadecenoyl, 18:0/18:1(9Z)) + H+ + octadecenoate (18:1(9Z))  (cytosol)
   Genes: CRv4_Au5.s1.g1020.t1 or CRv4_Au5.s1.g2116.t1 or CRv4_Au5.s14.g5292.t1 or CRv4_Au5.s14.g5372.t1 or CRv4_Au5.s2.g9351.t1 or CRv4_Au5.s3.g11014.t1 or CRv4_Au5.s5.g12039.t1 or CRv4_Au5.s6.g12901.t1 or CRv4_Au5.s7.g13939.t1 or CRv4_Au5.s27.g10015.t1

149. acyl-CoA: diacylglycerol acyltransferase (16:0)
   1,2-Diacyl-sn-glycerol (1-octadecanoyl,2-(9Z)-octadecenoyl, 18:0/18:1(9Z)) + Palmitoyl-CoA (n-C16:0CoA) → CoA + Triacylglycerol (18:0/18:1(9Z)/16:0)  (cytosol)
   Genes: CRv4_Au5.s1.g1886.t1 or CRv4_Au5.s12.g4218.t1 or CRv4_Au5.s3.g11242.t1

150. triacylglycerol acylhydrolase (18:0/18:1(9Z)/16:0)
   H2O + Triacylglycerol (18:0/18:1(9Z)/16:0) → 1,2-Diacyl-sn-glycerol (1-octadecanoyl,2-(9Z)-octadecenoyl, 18:0/18:1(9Z)) + H+ + Hexadecanoate (n-C16:0)  (cytosol)
   Genes: CRv4_Au5.s1.g1020.t1 or CRv4_Au5.s1.g2116.t1 or CRv4_Au5.s14.g5292.t1 or CRv4_Au5.s14.g5372.t1 or CRv4_Au5.s2.g9351.t1 or CRv4_Au5.s3.g11014.t1 or CRv4_Au5.s5.g12039.t1 or CRv4_Au5.s6.g12901.t1 or CRv4_Au5.s7.g13939.t1 or CRv4_Au5.s27.g10015.t1

151. acyl-CoA: diacylglycerol acyltransferase (18:0)
   1,2-Diacyl-sn-glycerol (1-octadecanoyl,2-(9Z)-octadecenoyl, 18:0/18:1(9Z)) + octadecanoyl-coa → CoA + Triacylglycerol (18:0/18:1(9Z)/18:0)  (cytosol)
   Genes: CRv4_Au5.s1.g1886.t1 or CRv4_Au5.s12.g4218.t1 or CRv4_Au5.s3.g11242.t1

152. triacylglycerol acylhydrolase (18:0/18:1(9Z)/18:0)
   H2O + Triacylglycerol (18:0/18:1(9Z)/18:0) → 1,2-Diacyl-sn-glycerol (1-octadecanoyl,2-(9Z)-octadecenoyl, 18:0/18:1(9Z)) + H+ + octadecanoate (n-C18:0)  (cytosol)
   Genes: CRv4_Au5.s1.g1020.t1 or CRv4_Au5.s1.g2116.t1 or CRv4_Au5.s14.g5292.t1 or CRv4_Au5.s14.g5372.t1 or CRv4_Au5.s2.g9351.t1 or CRv4_Au5.s3.g11014.t1 or CRv4_Au5.s5.g12039.t1 or CRv4_Au5.s6.g12901.t1 or CRv4_Au5.s7.g13939.t1 or CRv4_Au5.s27.g10015.t1

153. acyl-CoA: diacylglycerol acyltransferase (18:1(11Z))
   1,2-Diacyl-sn-glycerol (1-octadecanoyl,2-(9Z)-octadecenoyl, 18:0/18:1(9Z)) + (11Z)-octadecenoyl-coa → CoA + Triacylglycerol (18:0/18:1(9Z)/18:1(11Z))  (cytosol)
   Genes: CRv4_Au5.s1.g1886.t1 or CRv4_Au5.s12.g4218.t1 or CRv4_Au5.s3.g11242.t1

154. triacylglycerol acylhydrolase (18:0/18:1(9Z)/18:1(11Z))
   H2O + Triacylglycerol (18:0/18:1(9Z)/18:1(11Z)) → 1,2-Diacyl-sn-glycerol (1-octadecanoyl,2-(9Z)-octadecenoyl, 18:0/18:1(9Z)) + H+ + octadecenoate (18:1(11Z))  (cytosol)
   Genes: CRv4_Au5.s1.g1020.t1 or CRv4_Au5.s1.g2116.t1 or CRv4_Au5.s14.g5292.t1 or CRv4_Au5.s14.g5372.t1 or CRv4_Au5.s2.g9351.t1 or CRv4_Au5.s3.g11014.t1 or CRv4_Au5.s5.g12039.t1 or CRv4_Au5.s6.g12901.t1 or CRv4_Au5.s7.g13939.t1 or CRv4_Au5.s27.g10015.t1

155. acyl-CoA: diacylglycerol acyltransferase (18:3(5Z,9Z,12Z))
   1,2-Diacyl-sn-glycerol (1-octadecanoyl,2-(9Z)-octadecenoyl, 18:0/18:1(9Z)) + pinolenyl-coa → CoA + Triacylglycerol (18:0/18:1(9Z)/18:3(5Z,9Z,12Z))  (cytosol)
   Genes: CRv4_Au5.s1.g1886.t1 or CRv4_Au5.s12.g4218.t1 or CRv4_Au5.s3.g11242.t1

Subsystem: Glycerolipid metabolism